Pathway: 2-Oxocarboxylic acid metabolism - Neisseria sicca
KEGG pathway nsc01210
Organism: Neisseria sicca (Prokaryotes > Bacteria > Betaproteobacteria > Neisseria)
The steps and any description are KEGG's general ones. This genome's genes are matched to them by orthology.
Class: Pathway map

2-Oxocarboxylic acids, also called 2-oxo acids and alpha-keto acids, are the most elementary set of metabolites that includes pyruvate (2-oxopropanoate), 2-oxobutanoate, oxaloacetate (2-oxosuccinate) and 2-oxoglutarate. This diagram illustrates the architecture of chain extension and modification reaction modules for 2-oxocarboxylic acids. The chain extension module RM001 is a tricarboxylic pathway where acetyl-CoA derived carbon is used to extend the chain length by one. The chain modification modules RM002 (including RM032) and RM033, together with a reductive amination step (RC00006 or RC00036), generate basic and branched-chain amino acids, respectively. The modification module RM030 is used in the biosynthesis of glucosinolates, a class of plant secondary metabolites, for conversion to oxime followed by addition of thio-glucose moiety. Furthermore, the chain extension from 2-oxoadipate to 2-oxosuberate is followed by coenzyme B biosynthesis in methonogenic archaea.

## Valine/isoleucine biosynthesis, pyruvate => valine / 2-oxobutanoate => isoleucine (module M00019, complete in this genome)
Step 1: Pyruvate => (S)-2-Acetolactate. (S)-2-Acetolactate + CO2 <=> 2 Pyruvate (R00226, EC 2.2.1.6). Catalysed by acetolactate synthase I/II/III large subunit: ilvB (J7445_08255); acetolactate synthase I/III small subunit: ilvN (J7445_08260).
Step 2: (S)-2-Acetolactate <=> 3-Hydroxy-3-methyl-2-oxobutanoic acid (R05071, EC 1.1.1.86). Catalysed by ketol-acid reductoisomerase: ilvC (J7445_08270).
Step 3: 3-Hydroxy-3-methyl-2-oxobutanoic acid => (R)-2,3-Dihydroxy-3-methylbutanoate. (R)-2,3-Dihydroxy-3-methylbutanoate + NADP+ <=> 3-Hydroxy-3-methyl-2-oxobutanoic acid + NADPH + H+ (R04440, EC 1.1.1.86). Catalysed by ketol-acid reductoisomerase: ilvC.
Alternative to steps 2-3: (S)-2-Acetolactate => (R)-2,3-Dihydroxy-3-methylbutanoate. (R)-2,3-Dihydroxy-3-methylbutanoate + NADP+ <=> (S)-2-Acetolactate + NADPH + H+ (R04439, EC 1.1.1.86). Catalysed by ketol-acid reductoisomerase: ilvC.
Step 4: (R)-2,3-Dihydroxy-3-methylbutanoate => 3-Methyl-2-oxobutanoic acid. (R)-2,3-Dihydroxy-3-methylbutanoate <=> 3-Methyl-2-oxobutanoic acid + H2O (R04441, EC 4.2.1.9). Catalysed by dihydroxy-acid dehydratase: ilvD (J7445_04280).
Step 5: 3-Methyl-2-oxobutanoic acid <=> L-Valine. L-Valine + 2-Oxoglutarate <=> 3-Methyl-2-oxobutanoic acid + L-Glutamate (R01214, EC 2.6.1.42). Catalysed by branched-chain amino acid aminotransferase: ilvE (J7445_00535).
Step 6: New starting compound: 2-Oxobutanoate => (S)-2-Aceto-2-hydroxybutanoate. Pyruvate + 2-Oxobutanoate <=> (S)-2-Aceto-2-hydroxybutanoate + CO2 (R08648, EC 2.2.1.6). Catalysed by acetolactate synthase I/II/III large subunit: ilvB; acetolactate synthase I/III small subunit: ilvN.
Step 7: (S)-2-Aceto-2-hydroxybutanoate <=> (R)-3-Hydroxy-3-methyl-2-oxopentanoate (R05069, EC 1.1.1.86). Catalysed by ketol-acid reductoisomerase: ilvC.
Step 8: (R)-3-Hydroxy-3-methyl-2-oxopentanoate => (R)-2,3-Dihydroxy-3-methylpentanoate. (R)-2,3-Dihydroxy-3-methylpentanoate + NADP+ <=> (R)-3-Hydroxy-3-methyl-2-oxopentanoate + NADPH + H+ (R05068, EC 1.1.1.86). Catalysed by ketol-acid reductoisomerase: ilvC.
Step 9: (R)-2,3-Dihydroxy-3-methylpentanoate => (S)-3-Methyl-2-oxopentanoic acid. (R)-2,3-Dihydroxy-3-methylpentanoate <=> (S)-3-Methyl-2-oxopentanoic acid + H2O (R05070, EC 4.2.1.9). Catalysed by dihydroxy-acid dehydratase: ilvD.
Step 10: (S)-3-Methyl-2-oxopentanoic acid <=> L-Isoleucine. L-Isoleucine + 2-Oxoglutarate <=> (S)-3-Methyl-2-oxopentanoic acid + L-Glutamate (R02199, EC 2.6.1.42). Catalysed by branched-chain amino acid aminotransferase: ilvE.

## Citrate cycle, first carbon oxidation, oxaloacetate => 2-oxoglutarate (module M00010, complete in this genome)
Step 1: Oxaloacetate + Acetyl-CoA => Citrate. Citrate + CoA <=> Acetyl-CoA + H2O + Oxaloacetate (R00351, EC 2.3.3.1, 2.3.3.5). Catalysed by citrate synthase: gltA (J7445_01985); 2-methylcitrate synthase: prpC (J7445_08620).
Step 2: Citrate => Isocitrate. Citrate <=> cis-Aconitate + H2O (R01325, EC 4.2.1.3). Catalysed by aconitate hydratase 2 / 2-methylisocitrate dehydratase: acnB (J7445_01580). Then: Isocitrate <=> cis-Aconitate + H2O (R01900, EC 4.2.1.3). Catalysed by aconitate hydratase 2 / 2-methylisocitrate dehydratase: acnB. Alternatively: Citrate <=> Isocitrate (R01324, EC 4.2.1.3). Catalysed by aconitate hydratase 2 / 2-methylisocitrate dehydratase: acnB.
Step 3: Isocitrate => 2-Oxoglutarate. Isocitrate + NADP+ <=> Oxalosuccinate + NADPH + H+ (R01899, EC 1.1.1.42). Catalysed by isocitrate dehydrogenase: J7445_01400. Then: Oxalosuccinate <=> 2-Oxoglutarate + CO2 (R00268, EC 1.1.1.42). Catalysed by isocitrate dehydrogenase: J7445_01400. Alternatively: Isocitrate + NADP+ <=> 2-Oxoglutarate + CO2 + NADPH + H+ (R00267, EC 1.1.1.42). Catalysed by isocitrate dehydrogenase: J7445_01400.

## Ornithine biosynthesis, glutamate => ornithine (module M00028, complete in this genome)
Step 1: L-Glutamate => N-Acetyl-L-glutamate. Acetyl-CoA + L-Glutamate <=> CoA + N-Acetyl-L-glutamate (R00259, EC 2.3.1.1). Catalysed by glutamate N-acetyltransferase / amino-acid N-acetyltransferase: argJ (J7445_09495); amino-acid N-acetyltransferase: argA (J7445_11185).
Step 2: N-Acetyl-L-glutamate => N-Acetyl-L-glutamate 5-phosphate. ATP + N-Acetyl-L-glutamate <=> ADP + N-Acetyl-L-glutamate 5-phosphate (R02649, EC 2.7.2.8). Catalysed by acetylglutamate kinase: argB (J7445_03040).
Step 3: N-Acetyl-L-glutamate 5-phosphate => N-Acetyl-L-glutamate 5-semialdehyde. N-Acetyl-L-glutamate 5-semialdehyde + Orthophosphate + NADP+ <=> N-Acetyl-L-glutamate 5-phosphate + NADPH + H+ (R03443, EC 1.2.1.38). Catalysed by N-acetyl-gamma-glutamyl-phosphate reductase: J7445_11790.
Step 4: N-Acetyl-L-glutamate 5-semialdehyde => N-Acetylornithine. N-Acetylornithine + 2-Oxoglutarate <=> N-Acetyl-L-glutamate 5-semialdehyde + L-Glutamate (R02283, EC 2.6.1.11). Catalysed by acetylornithine/N-succinyldiaminopimelate aminotransferase: J7445_05745.
Step 5: N-Acetylornithine => L-Ornithine. N-Acetylornithine + L-Glutamate <=> L-Ornithine + N-Acetyl-L-glutamate (R02282, EC 2.3.1.35). Catalysed by glutamate N-acetyltransferase / amino-acid N-acetyltransferase: argJ.

## Leucine biosynthesis, 2-oxoisovalerate => 2-oxoisocaproate (module M00432, complete in this genome)
Step 1: 3-Methyl-2-oxobutanoic acid + Acetyl-CoA => alpha-Isopropylmalate. alpha-Isopropylmalate + CoA <=> Acetyl-CoA + 3-Methyl-2-oxobutanoic acid + H2O (R01213, EC 2.3.3.13). Catalysed by 2-isopropylmalate synthase: J7445_04430.
Step 2: alpha-Isopropylmalate => (2R,3S)-3-Isopropylmalate. alpha-Isopropylmalate <=> 2-Isopropylmaleate + H2O (R03968, EC 4.2.1.33). Catalysed by 3-isopropylmalate/(R)-2-methylmalate dehydratase large subunit: leuC (J7445_02875); 3-isopropylmalate/(R)-2-methylmalate dehydratase small subunit: leuD (J7445_02855). Then: (2R,3S)-3-Isopropylmalate <=> 2-Isopropylmaleate + H2O (R04001, EC 4.2.1.33). Catalysed by 3-isopropylmalate/(R)-2-methylmalate dehydratase large subunit: leuC; 3-isopropylmalate/(R)-2-methylmalate dehydratase small subunit: leuD.
Step 3: (2R,3S)-3-Isopropylmalate => 4-Methyl-2-oxopentanoate. (2R,3S)-3-Isopropylmalate + NAD+ <=> (2S)-2-Isopropyl-3-oxosuccinate + NADH + H+ (R04426, EC 1.1.1.85). Catalysed by 3-isopropylmalate dehydrogenase: leuB (J7445_02835). Then: 4-Methyl-2-oxopentanoate + CO2 <=> (2S)-2-Isopropyl-3-oxosuccinate (R01652). Non-enzymatic.

## Isoleucine biosynthesis, pyruvate => 2-oxobutanoate (module M00535, partly present)
Step 1: Pyruvate => (R)-2-Methylmalate. Reaction R07399. No gene is listed for this step.
Step 2: (R)-2-Methylmalate => 2-Methylmaleate. (R)-2-Methylmalate <=> 2-Methylmaleate + H2O (R03896, EC 4.2.1.35). Catalysed by 3-isopropylmalate/(R)-2-methylmalate dehydratase large subunit: leuC; 3-isopropylmalate/(R)-2-methylmalate dehydratase small subunit: leuD.
Step 3: 2-Methylmaleate => D-erythro-3-Methylmalate. 2-Methylmaleate + H2O <=> D-erythro-3-Methylmalate (R03898, EC 4.2.1.35). Catalysed by 3-isopropylmalate/(R)-2-methylmalate dehydratase large subunit: leuC; 3-isopropylmalate/(R)-2-methylmalate dehydratase small subunit: leuD.
Step 4: D-erythro-3-Methylmalate => 2-Oxobutanoate. 2-Oxobutanoate + CO2 + NADH + H+ <=> D-erythro-3-Methylmalate + NAD+ (R00994, EC 1.1.1.85). Catalysed by 3-isopropylmalate dehydrogenase: leuB.

## Further reactions
L-Aspartate => 4-Phospho-L-aspartate. ATP + L-Aspartate <=> ADP + 4-Phospho-L-aspartate (R00480, EC 2.7.2.4). Catalysed by aspartate kinase: J7445_06225.
4-Phospho-L-aspartate => L-Aspartate 4-semialdehyde. L-Aspartate 4-semialdehyde + Orthophosphate + NADP+ <=> 4-Phospho-L-aspartate + NADPH + H+ (R02291, EC 1.2.1.11). Catalysed by aspartate-semialdehyde dehydrogenase: asd (J7445_12035).
2-Oxoglutarate <=> L-Glutamate. L-Alanine + 2-Oxoglutarate <=> Pyruvate + L-Glutamate (R00258, EC 2.6.1.2). Catalysed by alanine-synthesizing transaminase: J7445_04225.
Links 2-Oxoglutarate + L-Phenylalanine and L-Glutamate + Phenylpyruvate. L-Phenylalanine + 2-Oxoglutarate <=> Phenylpyruvate + L-Glutamate (R00694, EC 2.6.1.1). Catalysed by aspartate aminotransferase: J7445_08770.
Links 2-Oxoglutarate + L-Tyrosine and L-Glutamate + 3-(4-Hydroxyphenyl)pyruvate. L-Tyrosine + 2-Oxoglutarate <=> 3-(4-Hydroxyphenyl)pyruvate + L-Glutamate (R00734, EC 2.6.1.1). Catalysed by aspartate aminotransferase: J7445_08770.
2-Oxoglutarate => Succinyl-CoA. 2-Oxoglutarate + CoA + NAD+ <=> Succinyl-CoA + CO2 + NADH + H+ (R08549, EC 1.2.1.105). Catalysed by 2-oxoglutarate dehydrogenase E1 component: J7445_01990; dihydrolipoyl dehydrogenase: lpdA (J7445_02005), lpdA (J7445_04555), J7445_07435; 2-oxoglutarate dehydrogenase E2 component (dihydrolipoamide succinyltransferase): odhB (J7445_01995).
2-Oxoadipate => Glutaryl-CoA. 2-Oxoadipate + CoA + NAD+ <=> Glutaryl-CoA + CO2 + NADH + H+ (R01933, EC 1.2.1.-). Catalysed by dihydrolipoyl dehydrogenase: lpdA, J7445_07435; 2-oxoglutarate dehydrogenase E2 component (dihydrolipoamide succinyltransferase): odhB.
Pyruvate => Acetyl-CoA. Pyruvate + CoA + NAD+ <=> Acetyl-CoA + CO2 + NADH + H+ (R00209, EC 1.2.1.104). Catalysed by pyruvate dehydrogenase E1 component: aceE (J7445_04565); dihydrolipoyl dehydrogenase: lpdA, J7445_07435; pyruvate dehydrogenase E2 component (dihydrolipoyllysine-residue acetyltransferase): aceF (J7445_04560).
3-Methyl-2-oxobutanoic acid => 2-Methylpropanoyl-CoA. 3-Methyl-2-oxobutanoic acid + CoA + NAD+ <=> 2-Methylpropanoyl-CoA + CO2 + NADH + H+ (R01210, EC 1.2.1.25). Catalysed by dihydrolipoyl dehydrogenase: lpdA, J7445_07435.
2-Oxobutanoate <=> (S)-2-Aminobutanoate. (S)-2-Aminobutanoate + 2-Oxoglutarate <=> 2-Oxobutanoate + L-Glutamate (R10991, EC 2.6.1.42). Catalysed by branched-chain amino acid aminotransferase: ilvE.
(S)-3-Methyl-2-oxopentanoic acid => (S)-2-Methylbutanoyl-CoA. (S)-3-Methyl-2-oxopentanoic acid + CoA + NAD+ <=> (S)-2-Methylbutanoyl-CoA + CO2 + NADH + H+ (R03171, EC 1.2.1.25). Catalysed by dihydrolipoyl dehydrogenase: lpdA, J7445_07435.
Oxaloacetate <=> L-Aspartate. L-Aspartate + 2-Oxoglutarate <=> Oxaloacetate + L-Glutamate (R00355, EC 2.6.1.1). Catalysed by aspartate aminotransferase: J7445_08770.
alpha-Isopropylmalate => (2R,3S)-3-Isopropylmalate. (2R,3S)-3-Isopropylmalate <=> alpha-Isopropylmalate (R10170, EC 4.2.1.33). Catalysed by 3-isopropylmalate/(R)-2-methylmalate dehydratase large subunit: leuC; 3-isopropylmalate/(R)-2-methylmalate dehydratase small subunit: leuD.
(2R,3S)-3-Isopropylmalate => 4-Methyl-2-oxopentanoate. (2R,3S)-3-Isopropylmalate + NAD+ <=> 4-Methyl-2-oxopentanoate + CO2 + NADH + H+ (R10052, EC 1.1.1.85). Catalysed by 3-isopropylmalate dehydrogenase: leuB.
4-Methyl-2-oxopentanoate <=> L-Leucine. L-Leucine + 2-Oxoglutarate <=> 4-Methyl-2-oxopentanoate + L-Glutamate (R01090, EC 2.6.1.42). Catalysed by branched-chain amino acid aminotransferase: ilvE.
4-Methyl-2-oxopentanoate => 3-Methylbutanoyl-CoA. 4-Methyl-2-oxopentanoate + CoA + NAD+ <=> 3-Methylbutanoyl-CoA + CO2 + NADH + H+ (R01651, EC 1.2.1.25). Catalysed by dihydrolipoyl dehydrogenase: lpdA, J7445_07435.
2-(2'-Methylthio)ethylmalic acid <=> 3-(2'-Methylthio)ethylmalic acid (R08620, EC 4.2.1.170). Catalysed by 3-isopropylmalate/(R)-2-methylmalate dehydratase large subunit: leuC.
Links 2-Oxo-5-methylthiopentanoic acid and Homomethionine. 2-Oxo-5-methylthiopentanoic acid + L-Amino acid <=> Homomethionine + 2-Oxo acid (R08622, EC 2.6.1.-). Catalysed by branched-chain amino acid aminotransferase: ilvE.
2-(3'-Methylthio)propylmalic acid <=> 3-(3'-Methylthio)propylmalic acid (R08624, EC 4.2.1.170). Catalysed by 3-isopropylmalate/(R)-2-methylmalate dehydratase large subunit: leuC.
Links 2-Oxo-6-methylthiohexanoic acid and Dihomomethionine. 2-Oxo-6-methylthiohexanoic acid + L-Amino acid <=> Dihomomethionine + 2-Oxo acid (R08626, EC 2.6.1.-). Catalysed by branched-chain amino acid aminotransferase: ilvE.
2-(4'-Methylthio)butylmalic acid <=> 3-(4'-Methylthio)butylmalic acid (R08628, EC 4.2.1.170). Catalysed by 3-isopropylmalate/(R)-2-methylmalate dehydratase large subunit: leuC.
2-(5'-Methylthio)pentylmalic acid <=> 3-(5'-Methylthio)pentylmalic acid (R08634, EC 4.2.1.170). Catalysed by 3-isopropylmalate/(R)-2-methylmalate dehydratase large subunit: leuC.
2-(6'-Methylthio)hexylmalic acid <=> 3-(6'-Methylthio)hexylmalic acid (R08641, EC 4.2.1.170). Catalysed by 3-isopropylmalate/(R)-2-methylmalate dehydratase large subunit: leuC.
2-(7'-Methylthio)heptylmalic acid <=> 3-(7'-Methylthio)heptylmalic acid (R08645, EC 4.2.1.170). Catalysed by 3-isopropylmalate/(R)-2-methylmalate dehydratase large subunit: leuC.

## Modules complete in this genome
Valine/isoleucine biosynthesis, pyruvate => valine / 2-oxobutanoate => isoleucine (M00019)
Ornithine biosynthesis, glutamate => ornithine (M00028)
Citrate cycle, first carbon oxidation, oxaloacetate => 2-oxoglutarate (M00010)
Citrate cycle, second carbon oxidation, 2-oxoglutarate => oxaloacetate (M00011)
Leucine biosynthesis, 2-oxoisovalerate => 2-oxoisocaproate (M00432)
Pyruvate oxidation, pyruvate => acetyl-CoA (M00307)

## Related pathways
Citrate cycle (TCA cycle); Arginine biosynthesis; Alanine, aspartate and glutamate metabolism; Glycine, serine and threonine metabolism; Cysteine and methionine metabolism; Valine, leucine and isoleucine biosynthesis; Lysine biosynthesis; Lysine degradation; Pyruvate metabolism; Propanoate metabolism; Methane metabolism
